One subsystem of KBase model GCF_000829195.1, a genome-scale metabolic model of Bacillus sp. OxB-1: 7 reactions and 6 genes.
The model file names no subsystems; reactions are grouped by the subsystem or pathway that their identifiers have in BiGG, VMH, KEGG or MetaCyc, so a group may be only a fragment of its pathway.

1. glycerone-phosphate phosphate-lyase (methylglyoxal-forming), EC 4.2.3.3
   Glycerone-phosphate → Phosphate + 2-Oxopropanal  (cytosol)
   Genes: OXB_RS01110
   KEGG R01016

2. ATP:propanoate adenylyltransferase, EC 6.2.1.1, 6.2.1.17
   PPi + Propionyladenylate → ATP + Propionate  (cytosol)
   Genes: OXB_RS16475
   KEGG R01354

3. Propanoate:CoA ligase (ADP-forming), EC 6.2.1.13
   ATP + CoA + Propionate ⇌ ADP + Phosphate + Propionyl-CoA  (cytosol)
   Genes: OXB_RS16475
   KEGG R00920

4. propanoyl-CoA:phosphate propanoyltransferase, EC 2.3.1.-, 2.3.1.222, 2.3.1.8
   Phosphate + Propionyl-CoA ⇌ CoA + Propionyl phosphate  (cytosol)
   Genes: OXB_RS07150
   KEGG R00921

5. ATP:propanoate phosphotransferase, EC 2.7.2.1, 2.7.2.15
   ATP + Propionate ⇌ ADP + Propionyl phosphate  (cytosol)
   Genes: OXB_RS16355
   KEGG R01353

6. Propionyladenylate:CoA propionyltransferase, EC 6.2.1.1, 6.2.1.17
   CoA + Propionyladenylate → AMP + H+ + Propionyl-CoA  (cytosol)
   Genes: OXB_RS16475
   KEGG R00926

7. Acetoacetyl-CoA:acetate CoA-transferase, EC 2.8.3.-, 2.8.3.8
   Acetate + Acetoacetyl-CoA ⇌ Acetyl-CoA + Acetoacetate  (cytosol)
   Genes: OXB_RS13900 and OXB_RS15715
   KEGG R01359

Genes: OXB_RS01110, OXB_RS07150, OXB_RS16475, OXB_RS16355, OXB_RS13900, OXB_RS15715

Subsystem: Propanoate metabolism